One subsystem of 1262832.0 (lanl/friendlyNets), a genome-scale metabolic model of Clostridium sp. CAG:7: 12 reactions and 6 genes.
The model file names no subsystems; reactions are grouped by the subsystem or pathway that their identifiers have in BiGG, VMH, KEGG or MetaCyc, so a group may be only a fragment of its pathway.

reaction | equation | compartment | EC | gene rule | PMID
1-Deoxy-D-xylulose-5-phosphate isomeroreductase | 2-C-methyl-D-erythritol4-phosphate + NADP ⇌ 1-deoxy-D-xylulose5-phosphate + NADPH + H+ | cytosol | 1.1.1.267 | CCY44607.1 | -
CTP: 2-C-Methyl-D-erythritol 4-phosphate cytidylyltransferase | CTP + 2-C-methyl-D-erythritol4-phosphate → PPi + 4--cytidine5-diphospho-2-C-methyl-D-erythritol | cytosol | 2.7.7.60 | CCY42732.1 | -
ATP:4-(Cytidine 5'-diphospho)-2-C-methyl-D-erythritol 2-phosphotransferase | 4--cytidine5-diphospho-2-C-methyl-D-erythritol + ATP → ADP + H+ + 2-phospho-4--cytidine5-diphospho-2-C-methyl-D-erythritol | cytosol | 2.7.1.148 | CCY44568.1 | -
2-Phospho-4-(cytidine 5'-diphospho)-2-C-methyl-D-erythritol CMP-lyase (cyclizing) | 2-phospho-4--cytidine5-diphospho-2-C-methyl-D-erythritol ⇌ 2-C-methyl-D-erythritol2-4-cyclodiphosphate + CMP | cytosol | 4.6.1.12 | CCY39805.1 | -
(E)-4-hydroxy-3-methylbut-2-en-1-yl-diphosphate:oxidized ferredoxinoxidoreductase (hydrating) | 2 H+ + 2-C-methyl-D-erythritol2-4-cyclodiphosphate + 2 Reducedferredoxin → H2O + 1-Hydroxy-2-methyl-2-butenyl 4-diphosphate + 2 Oxidizedferredoxin | cytosol | 1.17.7.1 | - | -
dimethyallyl diphosphate:NADP+ oxidoreductase | NADPH + H+ + 1-Hydroxy-2-methyl-2-butenyl 4-diphosphate → DMAPP + H2O + NADP | cytosol | 1.17.1.2 | - | -
Dimethylallyl-diphosphate:isopentenyl-diphosphate | Isopentenyldiphosphate + DMAPP → PPi + H+ + Geranyldiphosphate | cytosol | 2.5.1.1 | - | -
Geranyl-diphosphate:isopentenyl-diphosphate geranyltrans-transferase | Geranyldiphosphate + Isopentenyldiphosphate → PPi + H+ + Farnesyldiphosphate | cytosol | 2.5.1.10 | CCY40111.1 | -
(2E,6E)-farnesyl-diphosphate:isopentenyl-diphosphate farnesyltranstransferase (adding 4 isopentenyl units) | 4 Isopentenyldiphosphate + Farnesyldiphosphate → 4 PPi + 4 H+ + all-trans-Heptaprenyl diphosphate | cytosol | 2.5.1.30 | CCY43649.1 | -
(R)-Mevalonate:NADP+ oxidoreductase (CoA acylating) | 2 NADPH + 2 H+ + HMG-CoA → Mevalonic acid + 2 NADP + CoA | cytosol | 1.1.1.34 | - | -
isopentenyl phosphate kinase | ATP + H+ + Isopentenyl phosphate → ADP + Isopentenyldiphosphate | cytosol | 2.7.4.-, 2.7.4.26 | - | -
(2E,6E)-farnesyl-diphosphate:isopentenyl-diphosphate cistransferase (adding 8 isopentenyl units) | 7 Isopentenyldiphosphate + trans,trans,cis-Geranylgeranyl diphosphate → 7 PPi + 7 H+ + Bactoprenyl diphosphate | cytosol | 2.5.1.31 | - | -

Genes: CCY44607.1, CCY39805.1, CCY44568.1, CCY42732.1, CCY40111.1, CCY43649.1

Subsystem: Terpenoid backbone biosynthesis